One subsystem of Lactobacillus plantarum strain 8 PA 3 (Tjmoutinho/Lactobacillus), a genome-scale metabolic model of Lactiplantibacillus plantarum: 3 reactions and 6 genes.
The model file names no subsystems; reactions are grouped by the subsystem or pathway that their identifiers have in BiGG, VMH, KEGG or MetaCyc, so a group may be only a fragment of its pathway.

reaction | equation | compartment | EC | gene rule | PMID
4-hydroxy-5-phenyltetrahydro-1,3-oxazin-2-one:NAD+ oxidoreductase | NAD + 4-Hydroxy-5-phenyltetrahydro-1,3-oxazin-2-one ⇌ NADH + H+ + 5-Phenyl-1,3-oxazinane-2,4-dione | cytosol | 1.1.1.1 | 1590_._545_._peg_._1683 or 1590_._545_._peg_._2259 or 1590_._545_._peg_._2719 or 1590_._545_._peg_._2720 or 1590_._545_._peg_._2979 or 1590_._545_._peg_._803 | -
alcophosphamide:NAD+ oxidoreductase | NADH + H+ + Aldophosphamide ⇌ NAD + Alcophosphamide | cytosol | 1.1.1.1 | 1590_._545_._peg_._1683 or 1590_._545_._peg_._2259 or 1590_._545_._peg_._2719 or 1590_._545_._peg_._2720 or 1590_._545_._peg_._2979 or 1590_._545_._peg_._803 | -
2-phenyl-1,3-propanediol monocarbamate:NAD+ oxidoreductase | NAD + 2-Phenyl-1,3-propanediol monocarbamate ⇌ NADH + H+ + 3-Carbamoyl-2-phenylpropionaldehyde | cytosol | 1.1.1.1 | 1590_._545_._peg_._1683 or 1590_._545_._peg_._2259 or 1590_._545_._peg_._2719 or 1590_._545_._peg_._2720 or 1590_._545_._peg_._2979 or 1590_._545_._peg_._803 | -

Subsystem: Drug metabolism - cytochrome P450